One subsystem of Model Exported from COBRA Toolbox (emilpaulitz/PCM), a genome-scale metabolic model of an organism or community that the file does not name: 7 reactions and 7 genes.

- O2, oxygen [chloroplast] + 2 H+, proton [chloroplast] + 2 Reduced ferredoxin [chloroplast] + [GP0401] PG(18:1(9Z)/16:0), prokaryotic [chloroplastMembrane] + 45.0049 prot_G00309 [chloroplast] -> 2 H2O, water [chloroplast] + 2 Oxidized ferredoxin [chloroplast] + [GP0401] PG(18:1(9Z)/16:1(3E)), prokaryotic [chloroplastMembrane]. palmitoyl-glycerolipid 3-E-desaturase (EC 1.14.19.43), encoded by ATYo_0_1G55270.
- H2O, water [chloroplast] + [GP0501] PGP(18:1(9Z)/16:0), prokaryotic [chloroplastMembrane] + 0.374375 prot_G00648 [chloroplast] -> Orthophosphate [chloroplast] + [GP0401] PG(18:1(9Z)/16:0), prokaryotic [chloroplastMembrane]. phosphatidylglycerol-phosphate phosphatase (EC 3.1.3.27), encoded by ATYo_0_3G53640.
- O2, oxygen [chloroplast] + 2 H+, proton [chloroplast] + 2 Reduced ferredoxin [chloroplast] + [GP0401] PG(18:1(9Z)/16:0), prokaryotic [chloroplastMembrane] + 43.2778 prot_G00633 [chloroplast] -> 2 H2O, water [chloroplast] + 2 Oxidized ferredoxin [chloroplast] + [GP0401] PG(18:1(9Z)/16:1(3E)), prokaryotic [chloroplastMembrane]. palmitoyl-glycerolipid 3-E-desaturase (EC 1.14.19.43), encoded by ATYo_0_2G22350.
- O2, oxygen [chloroplast] + 2 H+, proton [chloroplast] + 2 Reduced ferredoxin [chloroplast] + [GP0401] PG(18:1(9Z)/16:1(3E)), prokaryotic [chloroplastMembrane] + 91.6688 prot_G01097 [chloroplast] -> 2 H2O, water [chloroplast] + 2 Oxidized ferredoxin [chloroplast] + [GP0401] PG(18:2(9Z,12Z)/16:1(3E)), prokaryotic [chloroplastMembrane]. omega-6 fatty acid desaturase, chloroplastic (EC 1.14.19.23), encoded by ATYo_0_4G38360.
- O2, oxygen [chloroplast] + 2 H+, proton [chloroplast] + 2 Reduced ferredoxin [chloroplast] + [GP0401] PG(18:2(9Z,12Z)/16:1(3E)), prokaryotic [chloroplastMembrane] + 70.4346 prot_G00673 [chloroplast] -> 2 H2O, water [chloroplast] + 2 Oxidized ferredoxin [chloroplast] + [GP0401] PG(18:3(9Z,12Z,15Z)/16:1(3E)), prokaryotic [chloroplastMembrane]. sn-2 acyl-lipid omega-3 desaturase, chloroplastic (EC 1.14.19.35), encoded by ATYo_0_3G20060.
- O2, oxygen [chloroplast] + 2 H+, proton [chloroplast] + 2 Reduced ferredoxin [chloroplast] + [GP0401] PG(18:2(9Z,12Z)/16:1(3E)), prokaryotic [chloroplastMembrane] + 69.0637 prot_G01254 [chloroplast] -> 2 H2O, water [chloroplast] + 2 Oxidized ferredoxin [chloroplast] + [GP0401] PG(18:3(9Z,12Z,15Z)/16:1(3E)), prokaryotic [chloroplastMembrane]. sn-2 acyl-lipid omega-3 desaturase, chloroplastic (EC 1.14.19.35), encoded by ATYo_0_5G14280.
- O2, oxygen [chloroplast] + 2 H+, proton [chloroplast] + 2 Reduced ferredoxin [chloroplast] + [GP0401] PG(18:1(9Z)/16:0), prokaryotic [chloroplastMembrane] + 50.1716 prot_G01186 [chloroplast] -> 2 H2O, water [chloroplast] + 2 Oxidized ferredoxin [chloroplast] + [GP0401] PG(18:1(9Z)/16:1(3E)), prokaryotic [chloroplastMembrane]. palmitoyl-glycerolipid 3-E-desaturase (EC 1.14.19.43), encoded by ATYo_0_4G34380.

Subsystem: phosphatidylglycerol synthesis, chloroplast